Pathway: Selenocompound metabolism - Streptococcus suis A7 (serotype 2)
KEGG pathway ssf00450
Organism: Streptococcus suis A7 (serotype 2) (Prokaryotes > Bacteria > Bacilli > Streptococcus)
Genes are placed on KEGG's reference pathway by orthology. The organism may not use every step.
Class: Metabolism > Metabolism of other amino acids

[Reactions]
  L-Selenocysteine => L-Alanine + Hydrogen selenide. L-Selenocysteine + Reduced acceptor <=> Hydrogen selenide + L-Alanine + Acceptor (R03599, EC 4.4.1.16). Catalysed by cysteine desulfurase / selenocysteine lyase: SSUA7_1694.
  L-Selenocysteine => L-Selenocystathionine. O-Phosphorylhomoserine + L-Selenocysteine <=> L-Selenocystathionine + Orthophosphate (R04944, EC 2.5.1.48). Catalysed by cystathionine gamma-synthase: SSUA7_1393.
  L-Selenocystathionine => Selenohomocysteine. L-Selenocystathionine + H2O <=> Selenohomocysteine + Ammonia + Pyruvate (R04941, EC 4.4.1.13). Catalysed by cysteine-S-conjugate beta-lyase: SSUA7_1392.
  Selenohomocysteine => L-Selenomethionine. Selenohomocysteine + 5-Methyltetrahydropteroyltri-L-glutamate <=> L-Selenomethionine + Tetrahydropteroyltri-L-glutamate (R09365, EC 2.1.1.14). Catalysed by 5-methyltetrahydropteroyltriglutamate--homocysteine methyltransferase: SSUA7_1600.
  L-Selenomethionine => Selenomethionyl-tRNA(Met). ATP + L-Selenomethionine + tRNA(Met) <=> AMP + Diphosphate + Selenomethionyl-tRNA(Met) (R04773, EC 6.1.1.10). Catalysed by methionyl-tRNA synthetase: metG (SSUA7_1096).
  L-Selenocysteine => L-Selenocystathionine. O-Succinyl-L-homoserine + L-Selenocysteine <=> L-Selenocystathionine + Succinate (R04946, EC 2.5.1.48). Catalysed by cystathionine gamma-synthase: SSUA7_1393.
  Selenite => Hydrogen selenide. Hydrogen selenide + 3 NADP+ + 3 H2O <=> Selenite + 3 NADPH + 5 H+ (R03596, EC 1.8.1.9). Catalysed by thioredoxin reductase (NADPH): SSUA7_1564.
  Methylselenic acid => Methaneselenol. 2 NADPH + 2 H+ + Methylselenic acid <=> 2 NADP+ + 2 H2O + Methaneselenol (R09372, EC 1.8.1.9). Catalysed by thioredoxin reductase (NADPH): SSUA7_1564.
